# De Novo Triacylglycerol Biosynthesis TG(18:0/18:4(6Z,9Z,12Z,15Z)/24:1(15Z)) (SMP0074694, PW075710)

Organism: Bos taurus
Category: Metabolic

## Reactions
1. NADH + Dihydroxyacetone phosphate + Hydrogen Ion => NAD + Glycerol 3-phosphate; catalyst: Glycerol-3-phosphate dehydrogenase [NAD(+)], cytoplasmic (GPD1)
2. Stearoyl-CoA + Glycerol 3-phosphate => Coenzyme A + LPA(18:0/0:0); catalyst: Dihydroxyacetone phosphate acyltransferase (GNPAT)
3. Transport: LPA(18:0/0:0) [Mitochondrial Outer Membrane] => LPA(18:0/0:0) [Endoplasmic Reticulum Membrane]
4. LPA(18:0/0:0) + Stearidonoyl-CoA => Coenzyme A + PA(18:0/18:4(6Z,9Z,12Z,15Z)); catalyst: 1-acyl-sn-glycerol-3-phosphate acyltransferase alpha (AGPAT1)
5. Water + PA(18:0/18:4(6Z,9Z,12Z,15Z)) => DG(18:0/18:4(6Z,9Z,12Z,15Z)/0:0) + Phosphate; catalyst: Lipin 1 (LPIN1)
6. Nervonoyl-CoA + DG(18:0/18:4(6Z,9Z,12Z,15Z)/0:0) => Coenzyme A + TG(18:0/18:4(6Z,9Z,12Z,15Z)/24:1(15Z)); catalyst: Diacylglycerol O-acyltransferase 1 (DGAT1)

## Linked pathways
Glycolysis via Dihydroxyacetone phosphate

## Proteins
Glycerol-3-phosphate dehydrogenase [NAD(+)], cytoplasmic (GPD1, Q5EA88); Dihydroxyacetone phosphate acyltransferase (GNPAT, A4IF87); Lipin 1 (LPIN1, E1BPE8); Diacylglycerol O-acyltransferase 1 (DGAT1, Q8MK44); 1-acyl-sn-glycerol-3-phosphate acyltransferase alpha (AGPAT1, Q95JH2)

## Metabolites
Coenzyme A; DG(18:0/18:4(6Z,9Z,12Z,15Z)/0:0); Dihydroxyacetone phosphate; Glycerol 3-phosphate; Hydrogen Ion; LPA(18:0/0:0); NAD; NADH; Nervonoyl-CoA; PA(18:0/18:4(6Z,9Z,12Z,15Z)); Phosphate; Stearidonoyl-CoA; Stearoyl-CoA; TG(18:0/18:4(6Z,9Z,12Z,15Z)/24:1(15Z)); Water

## Description
A triglyceride (TG, triacylglycerol, TAG, or triacylglyceride) is an ester derived from glycerol and three fatty acids. Triglycerides are the main constituents of body fat in humans and other animals, as well as vegetable fat. They are also present in the blood to enable the bidirectional transference of adipose fat and blood glucose from the liver, and are a major component of human skin oils (Wikipedia). De novo biosynthesis of triglycerides is also known as the phosphatidic acid pathway, and it is mainly associated with the liver and adipose tissue. All membrane-localized enzymes are coloured dark green in the image. First, dihydroxyacetone phosphate (or glycerone phosphate) from glycolysis is used by the cytosolic enzyme glycerol-3-phosphate dehydrogenase [NAD(+)] to synthesize sn-glycerol 3-phosphate. Second, the mitochondrial outer membrane enzyme glycerol-3-phosphate acyltransferase esterifies an acyl-group to the sn-1 position of sn-glycerol 3-phosphate to form 1-acyl-sn-glycerol 3-phosphate (lysophosphatidic acid or LPA). The next three steps are localized to the endoplasmic reticulum membrane. The enzyme 1-acyl-sn-glycerol-3-phosphate acyltransferase converts LPA into phosphatidic acid (1,2-diacyl-sn-glycerol 3-phosphate) by esterifying an acyl-group to the sn-2 position of the glycerol backbone. Next, magnesium-dependent phosphatidate phosphatase catalyzes the conversion of phosphatidic acid into diacylglycerol. Last, the enzyme diacylglycerol O-acyltransferase synthesizes triacylglycerol from diacylglycerol and a fatty acyl-CoA.